One subsystem of BA (cumbof/muODE), a genome-scale metabolic model of an organism or community that the file does not name: 20 reactions and 5 genes.

1. Ethanol:NAD+ oxidoreductase, EC 1.1.1.1
   NAD + Ethanol <-> H+ + NADH + Acetaldehyde  (cytosol)
   Genes: AP009256_1_330 or AP009256_1_414

2. acetaldehyde:NAD+ oxidoreductase (CoA-acetylating), EC 1.2.1.10
   NAD + CoA + Acetaldehyde <-> H+ + NADH + Acetyl-CoA  (cytosol)
   Genes: AP009256_1_330

3. Glycerol:NAD+ oxidoreductase, EC 1.1.1.1
   NAD + Glycerol <-> H+ + NADH + D-Glyceraldehyde  (cytosol)
   Genes: AP009256_1_1184 or AP009256_1_1451 or AP009256_1_330 or AP009256_1_414 or AP009256_1_906

4. butanal:NAD+ oxidoreductase (CoA-acylating), EC 1.2.1.10
   NAD + CoA + Butanal <-> H+ + NADH + Butyryl-CoA  (cytosol)
   Genes: AP009256_1_330

5. Retinol:NAD+ oxidoreductase, EC 1.1.1.1
   NAD + Retinol <-> H+ + NADH + Retinal  (cytosol)
   Genes: AP009256_1_330 or AP009256_1_414

6. (R)-Mevalonate:NAD+ oxidoreductase, EC 1.1.1.1
   NADH + Mevaldate -> NAD + Mevalonic acid  (cytosol)
   Genes: AP009256_1_330 or AP009256_1_414

7. Propane-1,3-diol:NAD+ 1-oxidoreductase, EC 1.1.1.1
   H+ + NADH + Propanal <-> NAD + Optal  (cytosol)
   Genes: AP009256_1_330 or AP009256_1_414

8. Phenylethylalcohol:NAD+ oxidoreductase, EC 1.1.1.1
   NAD + 2-phenylethanol <-> H+ + NADH + alpha-Tolualdehyde  (cytosol)
   Genes: AP009256_1_330 or AP009256_1_414

9. 4-Hydroxyphenylethanol:NAD+ oxidoreductase, EC 1.1.1.1
   NAD + Tyrosol <-> H+ + NADH + 4-Hydroxyphenylacetaldehyde  (cytosol)
   Genes: AP009256_1_330 or AP009256_1_414

10. rxn03282, EC 1.1.1.1
   NAD + 5beta-Cholestane-3alpha,7alpha,26-triol <-> H+ + NADH + 3alpha,7alpha-Dihydroxy-5beta-cholestan-26-al  (cytosol)
   Genes: AP009256_1_330 or AP009256_1_414

11. 3,4-Dihydroxyphenylethyleneglycol:NAD+ oxidoreductase, EC 1.1.1.1
   NAD + 3,4-Dihydroxyphenylethyleneglycol <-> H+ + NADH + 3,4-Dihydroxymandelaldehyde  (cytosol)
   Genes: AP009256_1_330 or AP009256_1_414

12. 3-Methylbutanol:NAD(P) oxidoreductase, EC 1.1.1.1
   NAD + Isoamyl alcohol <-> H+ + NADH + 3-Methylbutanal  (cytosol)
   Genes: AP009256_1_330 or AP009256_1_414

13. 1-hydroxymethylnaphthalene:NAD+ oxidoreductase, EC 1.1.1.1
   NAD + 1-Naphthalenemethanol <-> H+ + NADH + 1-Naphthaldehyde  (cytosol)
   Genes: AP009256_1_330 or AP009256_1_414

14. (2-naphthyl)methanol:NAD+ oxidoreductase, EC 1.1.1.1
   NAD + (2-Naphthyl)methanol <-> H+ + NADH + 2-Naphthaldehyde  (cytosol)
   Genes: AP009256_1_330 or AP009256_1_414

15. Trichloroethanol:NAD+ oxidoreductase, EC 1.1.1.1
   H+ + NADH + Chloral hydrate -> H2O + NAD + Trichloroethanol  (cytosol)
   Genes: AP009256_1_330 or AP009256_1_414

16. alcophosphamide:NAD+ oxidoreductase, EC 1.1.1.1
   H+ + NADH + Aldophosphamide <-> NAD + Alcophosphamide  (cytosol)
   Genes: AP009256_1_330 or AP009256_1_414

17. 2-phenyl-1,3-propanediol monocarbamate:NAD+ oxidoreductase, EC 1.1.1.1
   NAD + 2-Phenyl-1,3-propanediol monocarbamate <-> H+ + NADH + 3-Carbamoyl-2-phenylpropionaldehyde  (cytosol)
   Genes: AP009256_1_330 or AP009256_1_414

18. 4-hydroxy-5-phenyltetrahydro-1,3-oxazin-2-one:NAD+ oxidoreductase, EC 1.1.1.1
   NAD + 4-Hydroxy-5-phenyltetrahydro-1,3-oxazin-2-one <-> H+ + NADH + 5-Phenyl-1,3-oxazinane-2,4-dione  (cytosol)
   Genes: AP009256_1_330 or AP009256_1_414

19. trans-3-Chloro-2-propene-1-ol:NAD+ oxidoreductase, EC 1.1.1.1
   NAD + trans-3-Chloro-2-propene-1-ol <-> H+ + NADH + 3-Chloroallyl aldehyde  (cytosol)
   Genes: AP009256_1_330 or AP009256_1_414

20. cis-3-Chloro-2-propene-1-ol:NAD+ oxidoreductase, EC 1.1.1.1
   NAD + cis-3-Chloro-2-propene-1-ol <-> H+ + NADH + cis-3-Chloroallyl aldehyde  (cytosol)
   Genes: AP009256_1_330 or AP009256_1_414

Subsystem: ethanol degradation I